Purine synthesis in Staphylococcus aureus subsp aureus 21333
Subsystem of AGORA2 Staphylococcus aureus subsp aureus 21333, a genome-scale metabolic model of Staphylococcus aureus subsp aureus 21333, version 2.01. It holds 11 reactions and 11 genes.

1. adenylsuccinate lyase (ADSL1r), EC 4.3.2.2
   N6-(1,2-Dicarboxyethyl)-AMP <-> AMP + Fumarate  (cytosol)
   Genes: SA21333_RS07365

2. adenylosuccinate lyase (ADSL2r), EC 4.3.2.2
   (S)-2-[5-Amino-1-(5-phospho-D-ribosyl)imidazole-4-carboxamido]succinate <-> 5-Amino-1-(5-Phospho-D-ribosyl)imidazole-4-carboxamide + Fumarate  (cytosol)
   Genes: SA21333_RS07365

3. Phosphoribosylaminoimidazolecarboxamide Formyltransferase (AICART), EC 2.1.2.3
   10-Formyltetrahydrofolate + 5-Amino-1-(5-Phospho-D-ribosyl)imidazole-4-carboxamide <-> 5-Formamido-1-(5-phospho-D-ribosyl)imidazole-4-carboxamide + 5,6,7,8-Tetrahydrofolate  (cytosol)
   Genes: 904767.3.2489_12.peg

4. IMP Cyclohydrolase (IMPC), EC 2.1.2.3, 3.5.4.10
   H2O + IMP <-> 5-Formamido-1-(5-phospho-D-ribosyl)imidazole-4-carboxamide  (cytosol)
   Genes: 904767.3.2489_12.peg

5. Glutamine Phosphoribosyldiphosphate Amidotransferase (GLUPRT), EC 2.4.2.14
   L-glutamine + H2O + 5-Phospho-alpha-D-ribose 1-diphosphate -> L-glutamate + Diphosphate + 5-Phospho-beta-D-ribosylamine  (cytosol)
   Genes: 904767.3.2492.peg

6. phosphoribosylglycinamide synthetase (PRAGS), EC 6.3.4.13
   ATP + Glycine + 5-Phospho-beta-D-ribosylamine -> ADP + N1-(5-Phospho-D-ribosyl)glycinamide + H+ + phosphate  (cytosol)
   Genes: 904767.3.2488.peg

7. phosphoribosylglycinamide formyltransferase, irreversible (GARFTi), EC 2.1.2.2
   10-Formyltetrahydrofolate + N1-(5-Phospho-D-ribosyl)glycinamide -> N2-Formyl-N1-(5-phospho-D-ribosyl)glycinamide + H+ + 5,6,7,8-Tetrahydrofolate  (cytosol)
   Genes: 904767.3.2490_3.peg

8. Phosphoribosylformylglycinamidine Synthase (PRFGS), EC 6.3.5.3
   ATP + N2-Formyl-N1-(5-phospho-D-ribosyl)glycinamide + L-glutamine + H2O -> ADP + 2-(Formamido)-N1-(5-phospho-D-ribosyl)acetamidine + L-glutamate + H+ + phosphate  (cytosol)
   Genes: 904767.3.2493_5.peg or 904767.3.2494_6.peg or 904767.3.2495_7.peg

9. phosphoribosylaminoimidazole synthase (PRAIS), EC 6.3.3.1
   ATP + 2-(Formamido)-N1-(5-phospho-D-ribosyl)acetamidine -> ADP + 5-amino-1-(5-phospho-D-ribosyl)imidazole + 2 H+ + phosphate  (cytosol)
   Genes: 904767.3.2491_8.peg

10. Phosphoribosylaminoimidazole carboxylase (AIRC4), EC 4.1.1.21
   5-amino-1-(5-phospho-D-ribosyl)imidazole + ATP + Bicarbonate -> 5-amino-1-(5-phospho-D-ribosyl)imidazole-4-carboxylate + ADP + H+ + phosphate  (cytosol)
   Genes: 904767.3.2497_9.peg

11. phosphoribosylaminoimidazolesuccinocarboxamide synthase (PRASCSi), EC 6.3.2.6
   5-amino-1-(5-phospho-D-ribosyl)imidazole-4-carboxylate + L-aspartate + ATP -> (S)-2-[5-Amino-1-(5-phospho-D-ribosyl)imidazole-4-carboxamido]succinate + ADP + H+ + phosphate  (cytosol)
   Genes: 904767.3.2496_10.peg